Pathway: Homologous recombination - Francisella philomiragia O#319-029
KEGG pathway fpi03440
Organism: Francisella philomiragia O#319-029 (Prokaryotes > Bacteria > other Gammaproteobacteria > Francisella)
Genes are placed on KEGG's reference pathway by orthology. The organism may not use every step.
Class: Genetic Information Processing > Replication and repair

## Genes
* recJ (BF30_443): single-stranded-DNA-specific exonuclease RecJ [K07462; EC 3.1.-.-]
* ssb (BF30_909): single-stranded DNA-binding family protein [K03111]
* recF (BF30_131): DNA replication and repair RecF family protein [K03629]
* recO (BF30_1701): DNA repair protein RecO [K03584]
* recR (BF30_290): recombination protein RecR [K06187]
* recA (BF30_911): protein RecA [K03553]
* polA (BF30_1247): DNA polymerase I [K02335; EC 2.7.7.7]
* ruvA (BF30_1841): Holliday junction DNA helicase RuvA [K03550]
* ruvB (BF30_1999): Holliday junction DNA helicase RuvB [K03551; EC 5.6.2.4]
* ruvC (BF30_1839): crossover junction endodeoxyribonuclease RuvC [K01159; EC 3.1.21.10]
* BF30_686: hypothetical protein [K03655; EC 5.6.2.4]
* recB (BF30_1586): exodeoxyribonuclease V, beta subunit [K03582; EC 3.1.11.5]
* recC (BF30_1580): exodeoxyribonuclease V, gamma subunit [K03583; EC 3.1.11.5]
* recD (BF30_1587): exodeoxyribonuclease V, alpha subunit [K03581; EC 3.1.11.5]
* dnaE (BF30_528): DNA polymerase III, alpha subunit [K02337; EC 2.7.7.7]
* dnaN (BF30_1062): DNA polymerase III, beta subunit [K02338; EC 2.7.7.7]
* dnaX (BF30_863): DNA polymerase III, subunit gamma and tau [K02343; EC 2.7.7.7]
* holA (BF30_854): DNA polymerase III, delta subunit [K02340; EC 2.7.7.7]
* BF30_461: hypothetical protein [K02341; EC 2.7.7.7]
* dnaQ (BF30_1907): DNA polymerase III, epsilon subunit [K02342; EC 2.7.7.7]
* BF30_820: DNA polymerase III chi subunit, HolC family protein [K02339; EC 2.7.7.7]
* priA (BF30_838): primosomal protein N' [K04066; EC 5.6.2.4]
